Nucleotide metabolism - Bacillus sp. FJAT-18017
KEGG pathway bacf01232
Organism: Bacillus sp. FJAT-18017 (Prokaryotes > Bacteria > Bacilli > Bacillus)
Derived from the reference map by orthology, which does not show that the pathway is active here.
Only part of this genome's gene assignments is listed here.
Class: Pathway map

[Reactions]
dTMP => dTDP. ATP + dTMP <=> ADP + dTDP (R02094, EC 2.7.4.9). Catalysed by dTMP kinase: AM500_18400.
Inosine <=> Hypoxanthine. Inosine + Orthophosphate <=> Hypoxanthine + alpha-D-Ribose 1-phosphate (R01863, EC 2.4.2.1). Catalysed by purine-nucleoside phosphorylase: AM500_03625.
AMP <=> ADP. ATP + AMP <=> 2 ADP (R00127, EC 2.7.4.3). Catalysed by adenylate kinase: AM500_00125.
UMP <=> UDP. ATP + UMP <=> ADP + UDP (R00158, EC 2.7.4.22). Catalysed by uridylate kinase: pyrH (AM500_15235).
Guanosine <=> Guanine. Guanosine + Orthophosphate <=> Guanine + alpha-D-Ribose 1-phosphate (R02147, EC 2.4.2.1). Catalysed by purine-nucleoside phosphorylase: AM500_03625.
Deoxyguanosine <=> Guanine. Deoxyguanosine + Orthophosphate <=> Guanine + 2-Deoxy-D-ribose 1-phosphate (R01969, EC 2.4.2.1). Catalysed by purine-nucleoside phosphorylase: AM500_03625.
Uracil => UMP. UMP + Diphosphate <=> Uracil + 5-Phospho-alpha-D-ribose 1-diphosphate (R00966, EC 2.4.2.9). Catalysed by uracil phosphoribosyltransferase: upp (AM500_01970); pyrimidine operon attenuation protein / uracil phosphoribosyltransferase: AM500_15595.
Uridine => UMP. ATP + Uridine <=> ADP + UMP (R00964, EC 2.7.1.48). Catalysed by uridine kinase: AM500_08740.
Uridine => UMP. GTP + Uridine <=> GDP + UMP (R00968, EC 2.7.1.48). Catalysed by uridine kinase: AM500_08740.
Uridine <=> Uracil. Uridine + Orthophosphate <=> Uracil + alpha-D-Ribose 1-phosphate (R01876, EC 2.4.2.2). Catalysed by pyrimidine-nucleoside phosphorylase: deoA (AM500_09880).
Cytidine => CMP. ATP + Cytidine <=> ADP + CMP (R00513, EC 2.7.1.48). Catalysed by uridine kinase: AM500_08740.
Cytidine => CMP. GTP + Cytidine <=> GDP + CMP (R00517, EC 2.7.1.48). Catalysed by uridine kinase: AM500_08740.
Cytidine <=> Cytosine. Cytidine + Orthophosphate <=> Cytosine + alpha-D-Ribose 1-phosphate (R02296, EC 2.4.2.2). Catalysed by pyrimidine-nucleoside phosphorylase: deoA.
dCMP => dUMP. dCMP + H2O <=> dUMP + Ammonia (R01663, EC 3.5.4.12). Catalysed by dCMP deaminase: AM500_08870.
dUMP => dUDP. ATP + dUMP <=> ADP + dUDP (R02098, EC 2.7.4.9). Catalysed by dTMP kinase: AM500_18400.
Thymidine <=> Thymine. Thymidine + Orthophosphate <=> Thymine + 2-Deoxy-D-ribose 1-phosphate (R01570, EC 2.4.2.2). Catalysed by pyrimidine-nucleoside phosphorylase: deoA.
Inosine => Hypoxanthine. Inosine + H2O <=> Hypoxanthine + D-Ribose (R01770, EC 3.2.2.1). Catalysed by purine nucleosidase: AM500_12570.
Adenosine => Adenine. Adenosine + H2O <=> Adenine + D-Ribose (R01245, EC 3.2.2.1). Catalysed by purine nucleosidase: AM500_12570.
Adenosine <=> Adenine. Adenosine + Orthophosphate <=> Adenine + alpha-D-Ribose 1-phosphate (R01561, EC 2.4.2.1). Catalysed by purine-nucleoside phosphorylase: AM500_03625.
Xanthosine => Xanthine. Xanthosine + H2O <=> Xanthine + D-Ribose (R02143, EC 3.2.2.1). Catalysed by purine nucleosidase: AM500_12570.
Xanthosine <=> Xanthine. Xanthosine + Orthophosphate <=> Xanthine + alpha-D-Ribose 1-phosphate (R02297, EC 2.4.2.1). Catalysed by purine-nucleoside phosphorylase: AM500_03625.
Guanosine => Guanine. Guanosine + H2O <=> Guanine + D-Ribose (R01677, EC 3.2.2.1). Catalysed by purine nucleosidase: AM500_12570.
XTP => Xanthosine 5'-phosphate. XTP + H2O <=> Xanthosine 5'-phosphate + Diphosphate (R02720, EC 3.6.1.66). Catalysed by XTP/dITP diphosphohydrolase: AM500_08240.
dITP => 2'-Deoxyinosine 5'-phosphate. dITP + H2O <=> 2'-Deoxyinosine 5'-phosphate + Diphosphate (R03531, EC 3.6.1.66). Catalysed by XTP/dITP diphosphohydrolase: AM500_08240.
Deoxyinosine <=> Hypoxanthine. Deoxyinosine + Orthophosphate <=> Hypoxanthine + 2-Deoxy-D-ribose 1-phosphate (R02748, EC 2.4.2.1). Catalysed by purine-nucleoside phosphorylase: AM500_03625.
XTP => XDP. XTP + H2O <=> XDP + Orthophosphate (R12589, EC 3.6.1.73). Catalysed by inosine/xanthosine triphosphatase: yjjX (AM500_07565).
ITP => IDP. ITP + H2O <=> IDP + Orthophosphate (R00719, EC 3.6.1.73). Catalysed by inosine/xanthosine triphosphatase: yjjX.
dAMP <=> dADP. ATP + dAMP <=> ADP + dADP (R01547, EC 2.7.4.3). Catalysed by adenylate kinase: AM500_00125.
Deoxyadenosine <=> Adenine. Deoxyadenosine + Orthophosphate <=> Adenine + 2-Deoxy-D-ribose 1-phosphate (R02557, EC 2.4.2.1). Catalysed by purine-nucleoside phosphorylase: AM500_03625.

[Modules complete in this genome]
Adenine ribonucleotide biosynthesis, IMP => ADP,ATP (M00049)
Pyrimidine deoxyribonucleotide biosynthesis, UDP => dTTP (M00938)
